Glycolysis / Gluconeogenesis in an organism or community that the file does not name
Subsystem of conversion (BioSystemsUM/merlinv4_paper), a genome-scale metabolic model of an organism or community that the file does not name. It holds 11 reactions and 11 genes.
The model file names no subsystems; reactions are grouped by the subsystem or pathway that their identifiers have in BiGG, VMH, KEGG or MetaCyc, so a group may be only a fragment of its pathway.

1. H2OH2O+D-Fructose1,6-bisphosphate=>D-Fructose6-phosphate+Phosphate (FBP), EC 3.1.3.11
   H2O H2O_H2O + D-Fructose 1,6-bisphosphate_C6H10O12P2 => D-Fructose 6-phosphate_C6H11O9P + Phosphate_HO4P  (4)
   Genes: BP0868

2. D-Glucose6-phosphate<=>D-Fructose6-phosphate (PGI), EC 5.3.1.9
   D-Glucose 6-phosphate_C6H11O9P <=> D-Fructose 6-phosphate_C6H11O9P  (4)
   Genes: BP3142

3. D-Glycerate2-phosphate<=>H2OH2O+Phosphoenolpyruvate (ENO), EC 4.2.1.11
   D-Glycerate 2-phosphate_C3H4O7P <=> H2O H2O_H2O + Phosphoenolpyruvate_C3H2O6P  (4)
   Genes: BP2386

4. H++Phosphoenolpyruvate+ADPC10H12N5O10P2=>Pyruvate+ATPC10H12N5O13P3 (PYK), EC 2.7.1.40
   H+_H + Phosphoenolpyruvate_C3H2O6P + ADP C10H12N5O10P2_C10H12N5O10P2 => Pyruvate_C3H3O3 + ATP C10H12N5O13P3_C10H12N5O13P3  (4)
   Genes: BP3333

5. Pyruvate+ATPC10H12N5O13P3+H2OH2O=>AMPC10H12N5O7P+H++Phosphoenolpyruvate+Phosphate (PPS), EC 2.7.9.2
   Pyruvate_C3H3O3 + ATP C10H12N5O13P3_C10H12N5O13P3 + H2O H2O_H2O => AMP C10H12N5O7P_C10H12N5O7P + 2 H+_H + Phosphoenolpyruvate_C3H2O6P + Phosphate_HO4P  (4)
   Genes: BP1436

6. CoenzymeA+Nicotinamideadeninedinucleotide+Pyruvate=>Nicotinamideadeninedinucleotide-reduced+CO2CO2+Acetyl-CoA (PDH), EC 1.2.4.1, 2.3.1.12, 1.2.1.51, 1.8.1.4
   Coenzyme A_C21H32N7O16P3S + Nicotinamide adenine dinucleotide_C21H26N7O14P2 + Pyruvate_C3H3O3 => Nicotinamide adenine dinucleotide - reduced_C21H27N7O14P2 + CO2 CO2_CO2 + Acetyl-CoA_C23H34N7O17P3S  (4)
   Genes: BP0994

7. Dihydroxyacetonephosphate<=>Glyceraldehyde3-phosphate (TPI), EC 5.3.1.1
   Dihydroxyacetone phosphate_C3H5O6P <=> Glyceraldehyde 3-phosphate_C3H5O6P  (4)
   Genes: BP0801

8. D-Glycerate2-phosphate<=>3-Phospho-D-glycerate (PGM), EC 5.4.2.11, 5.4.2.12, 5.4.2.1
   D-Glycerate 2-phosphate_C3H4O7P <=> 3-Phospho-D-glycerate_C3H4O7P  (4)
   Genes: BP0607

9. 3-Phospho-D-glycerate+ATPC10H12N5O13P3<=>3-Phospho-D-glyceroylphosphate+ADPC10H12N5O10P2 (PGK), EC 2.7.2.3
   3-Phospho-D-glycerate_C3H4O7P + ATP C10H12N5O13P3_C10H12N5O13P3 <=> 3-Phospho-D-glyceroyl phosphate_C3H4O10P2 + ADP C10H12N5O10P2_C10H12N5O10P2  (4)
   Genes: BP1001

10. Branchingglycogen=>GlycogenC6H10O5 (GLDBRAN2), EC 2.4.1.18
   Branching glycogen_C6H10O5 => Glycogen C6H10O5_C6H10O5  (4)
   Genes: BP1327

11. GlycogenC6H10O5=>Branchingglycogen (GLBRAN2), EC 2.4.1.18
   Glycogen C6H10O5_C6H10O5 => Branching glycogen_C6H10O5  (4)
   Genes: BP1328

Genes: BP0868, BP1327, BP2386, BP1436, BP3333, BP1328, BP0801, BP0607, BP1001, BP3142, BP0994